Pantothenate and CoA biosynthesis - Methanosarcina barkeri 3
KEGG pathway mbak00770
Organism: Methanosarcina barkeri 3 (Prokaryotes > Archaea > Methanobacteriota > Methanosarcina)
Genes are placed on KEGG's reference pathway by orthology. The organism may not use every step.
Class: Metabolism > Metabolism of cofactors and vitamins

[Coenzyme A biosynthesis, archaea, 2-oxoisovalerate => 4-phosphopantoate => CoA (module M00914, partly present)]
Step 1: 3-Methyl-2-oxobutanoic acid => 2-Dehydropantoate. Reaction R01226. No gene is listed for this step.
Step 2: 2-Dehydropantoate <=> (R)-Pantoate. Reaction R02472. No gene is listed for this step.
Step 3: (R)-Pantoate => (R)-4-Phosphopantoate. ATP + (R)-Pantoate <=> ADP + (R)-4-Phosphopantoate (R09378, EC 2.7.1.169). Catalysed by pantoate kinase: MSBR3_0047.
Step 4: (R)-4-Phosphopantoate => D-4'-Phosphopantothenate. ATP + (R)-4-Phosphopantoate + beta-Alanine <=> AMP + Diphosphate + D-4'-Phosphopantothenate (R09379, EC 6.3.2.36). Catalysed by 4-phosphopantoate---beta-alanine ligase: MSBR3_0048.
Step 5: D-4'-Phosphopantothenate => (R)-4'-Phosphopantothenoyl-L-cysteine. CTP + D-4'-Phosphopantothenate + L-Cysteine <=> CMP + Diphosphate + (R)-4'-Phosphopantothenoyl-L-cysteine (R04231, EC 6.3.2.5). Catalysed by phosphopantothenoylcysteine decarboxylase / phosphopantothenate---cysteine ligase: MSBR3_0046.
Step 6: (R)-4'-Phosphopantothenoyl-L-cysteine => Pantetheine 4'-phosphate. (R)-4'-Phosphopantothenoyl-L-cysteine <=> Pantetheine 4'-phosphate + CO2 (R03269, EC 4.1.1.36). Catalysed by phosphopantothenoylcysteine decarboxylase / phosphopantothenate---cysteine ligase: MSBR3_0046.
Step 7: Pantetheine 4'-phosphate <=> Dephospho-CoA. ATP + Pantetheine 4'-phosphate <=> Diphosphate + Dephospho-CoA (R03035, EC 2.7.7.3). Catalysed by pantetheine-phosphate adenylyltransferase: MSBR3_1492.
Step 8: Dephospho-CoA => CoA. GTP + Dephospho-CoA <=> GDP + CoA (R12608, EC 2.7.1.237). Catalysed by GTP-dependent dephospho-CoA kinase: MSBR3_2797.

[Further reactions]
- L-Valine <=> 3-Methyl-2-oxobutanoic acid. L-Valine + 2-Oxoglutarate <=> 3-Methyl-2-oxobutanoic acid + L-Glutamate (R01214, EC 2.6.1.42). Catalysed by branched-chain amino acid aminotransferase: MSBR3_3099.
- L-Aspartate => beta-Alanine. L-Aspartate <=> beta-Alanine + CO2 (R00489, EC 4.1.1.11). Catalysed by tyrosine decarboxylase / aspartate 1-decarboxylase: MSBR3_3475.
- CoA + Apo-[acyl-carrier protein] => Acyl-carrier protein + Adenosine 3',5'-bisphosphate. CoA + Apo-[acyl-carrier protein] <=> Adenosine 3',5'-bisphosphate + Acyl-carrier protein (R01625, EC 2.7.8.-). Catalysed by 4'-phosphopantetheinyl transferase: MSBR3_2779.
- Pyruvate => (S)-2-Acetolactate. (S)-2-Acetolactate + CO2 <=> 2 Pyruvate (R00226, EC 2.2.1.6). Catalysed by acetolactate synthase I/II/III large subunit: MSBR3_2728, MSBR3_2730, MSBR3_0285; acetolactate synthase I/III small subunit: MSBR3_2729, MSBR3_2731.
- (S)-2-Acetolactate => (R)-2,3-Dihydroxy-3-methylbutanoate. (R)-2,3-Dihydroxy-3-methylbutanoate + NADP+ <=> (S)-2-Acetolactate + NADPH + H+ (R04439, EC 1.1.1.86). Catalysed by ketol-acid reductoisomerase: MSBR3_2732.
- (R)-2,3-Dihydroxy-3-methylbutanoate => 3-Methyl-2-oxobutanoic acid. (R)-2,3-Dihydroxy-3-methylbutanoate <=> 3-Methyl-2-oxobutanoic acid + H2O (R04441, EC 4.2.1.9). Catalysed by dihydroxy-acid dehydratase: MSBR3_2460, MSBR3_1005.

[Modules complete in this genome]
- Valine/isoleucine biosynthesis, pyruvate => valine / 2-oxobutanoate => isoleucine (M00019)
